iJL208 with inactive CHTNDAe (jclachance/iJL208), a genome-scale metabolic model of an organism or community that the file does not name: subsystems with one or two reactions

Biomass and maintenance functions
1. ATP maintenance requirement, EC 3.6.1.15, 3.6.1.3, 3.6.1.5
   ATP + H2O -> ADP + H+ + Phosphate  (cytosol)

Energy Metabolism
1. ATP synthase (four protons for one ATP), EC 3.6.3.14
   ADP [cytosol] + 4 H+ [extracellular space] + Phosphate [cytosol] <-> ATP [cytosol] + H2O [cytosol] + 3 H+ [cytosol]
   Genes: atpA [Mfl113] and atpG [Mfl114] and Mfl115 and Mfl116 and atpF [Mfl111] and atpE [Mfl110] and atpB [Mfl109] and atpH [Mfl112]

Sulfur Metabolism
1. Cysteine desulfurase
   L-Cysteine <-> L-Alanine + Sulfur  (cytosol)
   Genes: Mfl248